One subsystem of Path2Models BMID000000141136, a genome-scale metabolic model of Methanococcus maripaludis X1: 1 reaction and 1 gene.
The model assigns no subsystems; reactions are grouped by the KEGG pathway of their KEGG reaction, so a group may be only a fragment of its pathway. Arrows are two-way because the pipeline did not curate directions.

1. R05976_c, EC 2.4.99.18
   Dolichyl diphosphate + MNXM9288 <=> Protein asparagine + MNXM9308  (intracellular)
   Genes: GYY_RS07795 [GYY_07955]
   KEGG R05976

Subsystem: Various types of N-glycan biosynthesis